AGORA2 Pseudomonas aeruginosa MRW44 1: Glutamate metabolism
Organism: Pseudomonas aeruginosa MRW44 1
15 reactions and 18 genes.
Reactions are grouped by the subsystem they have in other AGORA2 strains.

reaction | equation | compartment | EC | gene rule | PMID
GLUHL: D-Glutamate hydro-lyase (cyclizing) | D-Glutamate <=> 5-Oxo-D-proline + H2O | cytoplasm | - | A542_RS0103640 | -
GLUOOR: D-Glutamate(D-aspartate):oxygen oxidoreductase (deaminating) | D-Glutamate + H2O + O2 => 2-Oxoglutarate + Hydrogen peroxide + Ammonium | cytoplasm | - | WP_003115850.1 | -
ABTA: 4-aminobutyrate transaminase | 4-Aminobutanoate + 2-Oxoglutarate => L-glutamate + Succinic semialdehyde | cytoplasm | 2.6.1.19 | A542_RS0122425 | -
ALATA_L: L-Alanine Transaminase | 2-Oxoglutarate + L-alanine <=> L-glutamate + Pyruvate | cytoplasm | 2.6.1.2 | 1198629.3.1086.peg | -
G1PT: ATP:L-glutamate 1-phosphotransferase | ATP + L-glutamate + H+ <=> ADP + L-Glutamyl 1-phosphate | cytoplasm | - | A542_RS0120880 or WP_003084960.1 | -
GLNS: Glutamine Synthetase | ATP + L-glutamate + Ammonium => ADP + L-glutamine + H+ + phosphate | cytoplasm | 6.3.1.2 | 1198629.3.340_18.peg | -
GLUGT: L-Glutamine:D-glutamyl-peptide 5-glutamyltransferase | D-Glutamyl-peptide + L-glutamine <=> 5-L-Glutamyl-D-glutamyl-peptide + Ammonium | cytoplasm | - | WP_003114743.1 | -
GLUN: glutaminase | L-glutamine + H2O => L-glutamate + Ammonium | cytoplasm | 1.4.1.13, 1.4.7.1, 3.5.1.2, 3.5.1.38, 4.3.3.6, 6.3.4.2, 6.3.5.2, 6.3.5.4, 6.3.5.5 | 1198629.3.2364.peg | -
GLUDC: Glutamate Decarboxylase | L-glutamate + H+ => 4-Aminobutanoate + CO2 | cytoplasm | 4.1.1.15 | WP_003095365.1 | -
GLUDxi: glutamate dehydrogenase (NAD) | L-glutamate + H2O + NAD+ => 2-Oxoglutarate + H+ + NADH + Ammonium | cytoplasm | 1.4.1.4 | 1198629.3.833_7.peg | -
GLUOX: L-Glutamate:NADP+ oxidoreductase (transaminating) | 2 L-glutamate + NADP+ <=> 2-Oxoglutarate + L-glutamine + H+ + NADPH | cytoplasm | 1.4.1.13 | A542_RS0101235 and (A542_RS0101240 or A542_RS0122215) | -
GLUSx: glutamate synthase (NADH2) | 2-Oxoglutarate + L-glutamine + H+ + NADH => 2 L-glutamate + NAD+ | cytoplasm | 1.4.1.13 | 1198629.3.253_2.peg or 1198629.3.254_1.peg | -
GLUR: glutamate racemase | D-Glutamate <=> L-glutamate | cytoplasm | 5.1.1.3 | 1198629.3.5461.peg | -
P5CD: 1-pyrroline-5-carboxylate dehydrogenase | 1-Pyrroline-5-carboxylate + 2 H2O + NAD+ => L-glutamate + H+ + NADH | cytoplasm | 1.5.1.12 | A542_RS0117545 | -
PUTA3: 1-pyrroline-5-carboxylate dehydrogenase | L-Glutamate 5-semialdehyde + H2O + NAD+ => L-glutamate + 2 H+ + NADH | cytoplasm | 1.5.1.12 | A542_RS0117545 | -

Genes: A542_RS0122425, 1198629.3.1086.peg, A542_RS0120880, WP_003084960.1, 1198629.3.340_18.peg, WP_003095365.1, 1198629.3.833_7.peg, WP_003114743.1, A542_RS0103640, 1198629.3.2364.peg, WP_003115850.1, A542_RS0101235, A542_RS0101240, A542_RS0122215, 1198629.3.5461.peg, 1198629.3.253_2.peg, 1198629.3.254_1.peg, A542_RS0117545